One subsystem of Model Exported from COBRA Toolbox (hongzhonglu/yeast_GEM_multi_omics_analysis), a genome-scale metabolic model of Saccharomyces cerevisiae S288C: 26 reactions and 43 genes.

1. mitochondrial alcohol dehydrogenase
   acetaldehyde + H+ + NADH => ethanol + NAD  (cytoplasm)
   Genes: ADH4 or ADH3

2. D-fructose 1-phosphate D-glyceraldehyde-3-phosphate-lyase
   D-fructose 1-phosphate <=> D-glyceraldehyde + dihydroxyacetone phosphate  (cytoplasm)
   Genes: FBA1

3. fructose-bisphosphate aldolase
   D-fructose 1,6-bisphosphate <=> dihydroxyacetone phosphate + glyceraldehyde 3-phosphate  (cytoplasm)
   Genes: FBA1

4. sedoheptulose 1,7-bisphosphate D-glyceraldehyde-3-phosphate-lyase
   sedoheptulose 1,7-bisphosphate <=> D-erythrose 4-phosphate + dihydroxyacetone phosphate  (cytoplasm)
   Genes: FBA1

5. triose-phosphate isomerase
   dihydroxyacetone phosphate <=> glyceraldehyde 3-phosphate  (cytoplasm)
   Genes: TPI1

6. glyceraldehyde-3-phosphate dehydrogenase
   glyceraldehyde 3-phosphate + NAD + phosphate <=> 1,3-bisphospho-D-glycerate + H+ + NADH  (cytoplasm)
   Genes: TDH3 or TDH1 or TDH2

7. diphosphoglyceromutase
   1,3-bisphospho-D-glycerate <=> 2,3-bisphospho-D-glyceric acid + H+  (cytoplasm)
   Genes: GPM1

8. phosphoglycerate kinase
   1,3-bisphospho-D-glycerate + ADP <=> 3-phosphonato-D-glycerate(3-) + ATP  (cytoplasm)
   Genes: PGK1

9. phosphoglycerate mutase
   3-phosphonato-D-glycerate(3-) <=> 2-phospho-D-glyceric acid  (cytoplasm)
   Genes: YOR283W or GPM1

10. enolase
   2-phospho-D-glyceric acid <=> H2O + phosphoenolpyruvate  (cytoplasm)
   Genes: ERR2 or ENO1 or ENO2 or ERR3 or ERR1

11. pyruvate kinase
   ADP + H+ + phosphoenolpyruvate => ATP + pyruvate  (cytoplasm)
   Genes: CDC19 or PYK2

12. pyruvate decarboxylase
   H+ + pyruvate => acetaldehyde + CO2  (cytoplasm)
   Genes: PDC6 or PDC1 or PDC5

13. aldehyde dehydrogenase (acetaldehyde, NADP)
   acetaldehyde + H2O + NADP(+) => acetate + 2 H+ + NADPH  (cytoplasm)
   Genes: ALD6

14. pyruvate decarboxylase (acetoin-forming)
   acetaldehyde + H+ + pyruvate => (R)-acetoin + CO2  (cytoplasm)
   Genes: PDC6 or PDC1 or PDC5

15. alcohol dehydrogenase, (acetaldehyde to ethanol)
   acetaldehyde + H+ + NADH => ethanol + NAD  (cytoplasm)
   Genes: ADH5 or ADH1

16. acetaldehyde dehydrogenase
   acetaldehyde + H2O + NAD => acetate + 2 H+ + NADH  (cytoplasm)
   Genes: HFD1 or ALD2 or ALD5 or ALD4
   Note: MetaNetX ID curated (PR #220) | KEGG ID curated (PR #220) | model.S(601,851) curated (PR #222)

17. hexokinase (D-fructose:ATP)
   ATP + D-fructose => ADP + D-fructose 6-phosphate + H+  (cytoplasm)
   Genes: NGK1 or HXK1 or HXK2

18. glucose-6-phosphate isomerase
   D-glucose 6-phosphate <=> D-fructose 6-phosphate  (cytoplasm)
   Genes: PGI1
   Note: alternative MetaNetX ID MNXR130328 (PR #220)

19. phosphofructokinase
   ATP + D-fructose 6-phosphate => ADP + D-fructose 1,6-bisphosphate + H+  (cytoplasm)
   Genes: PFK1 and PFK2

20. fructose-bisphosphatase
   D-fructose 1,6-bisphosphate + H2O => D-fructose 6-phosphate + phosphate  (cytoplasm)
   Genes: FBP1
   Note: alternative MetaNetX ID MNXR144209 (PR #220)

21. hexokinase (D-glucose:ATP)
   ATP + D-glucose => ADP + D-glucose 6-phosphate + H+  (cytoplasm)
   Genes: NGK1 or GLK1 or HXK1 or HXK2 or EMI2

22. hexokinase (D-mannose:ATP)
   ATP + D-mannose => ADP + D-mannose 6-phosphate + H+  (cytoplasm)
   Genes: NGK1 or HXK1 or HXK2

23. pyruvate dehydrogenase
   CoA + NAD + pyruvate => acetyl-CoA + CO2 + NADH  (cytoplasm)
   Genes: PDB1 and PDA1 and LPD1 and PDX1 and LAT1

24. alpha-D-Glucose 6-phosphate ketol-isomerase
   alpha-D-Glucose 6-phosphate <=> beta-D-Glucose 6-phosphate  (cytoplasm)
   Genes: YMR099C
   Note: added after new annotation (PR #142)

25. phosphofructokinase (s7p)
   ATP + sedoheptulose 7-phosphate => ADP + H+ + sedoheptulose 1,7-bisphosphate  (cytoplasm)
   Genes: PFK1 and PFK2

26. sedoheptulose bisphosphatase
   H2O + sedoheptulose 1,7-bisphosphate => phosphate + sedoheptulose 7-phosphate  (cytoplasm)
   Genes: SHB17
   Note: model.S(610,855) curated (PR #222)

Genes: ADH4, ADH3, ALD6, FBA1, GPM1, ERR2, ENO1, ENO2, ERR3, ERR1, FBP1, PGI1, TDH3, TDH1, TDH2, NGK1, HXK1, HXK2, GLK1, EMI2, PFK1, PFK2, PGK1, YOR283W, PDC6, PDC1, PDC5, PDB1, PDA1, LPD1, PDX1, LAT1, CDC19, PYK2, TPI1, ADH5, ADH1, HFD1, ALD2, ALD5, ALD4, SHB17, YMR099C

Subsystem: Glycolysis / gluconeogenesis